Inositol phosphate metabolism in [Clostridium] clostridioforme 2 (metagenomic species pangenome msp_0135)
Subsystem of Gut microbiome atlas model msp_0135, a genome-scale metabolic model of [Clostridium] clostridioforme 2 (metagenomic species pangenome msp_0135). It holds 4 reactions.
The model file names no subsystems; reactions are grouped by the subsystem or pathway that their identifiers have in BiGG, VMH, KEGG or MetaCyc, so a group may be only a fragment of its pathway.

- H2O + Inositol 1-phosphate -> Phosphate + H+ + L-Inositol in the cytosol. myo-Inositol 1-phosphate phosphahydrolase (EC 3.1.3.25), no gene assigned.
- H2O + Inositol 4-phosphate -> Phosphate + H+ + L-Inositol in the cytosol. myo-Inositol 4-phosphate phosphahydrolase (EC 3.1.3.25), no gene assigned.
- 2-Inosose -> H2O + DKDI in the cytosol. 2,4,6/3,5-Pentahydroxycyclohexanone hydro-lyase (EC 4.2.1.44), no gene assigned.
- ATP + 5-Dehydro-2-deoxy-D-gluconate -> ADP + DKHP in the cytosol. ATP:5-dehydro-2-deoxy-D-gluconate 6-phosphotransferase (EC 2.7.1.92), no gene assigned.